Organism: Homo sapiens
Category: Metabolic

Summary
A triglyceride (TG, triacylglycerol, TAG, or triacylglyceride) is an ester derived from glycerol and three fatty acids. Triglycerides are the main constituents of body fat in humans and other animals, as well as vegetable fat. They are also present in the blood to enable the bidirectional transference of adipose fat and blood glucose from the liver, and are a major component of human skin oils. (Wikipedia) De novo biosynthesis of triglycerides is also known as the phosphatidic acid pathway, and it is mainly associated with the liver and adipose tissue. All membrane-localized enzymes are coloured dark green in the image. First, dihydroxyacetone phosphate (or glycerone phosphate) from glycolysis is used by the cytosolic enzyme glycerol-3-phosphate dehydrogenase [NAD(+)] to synthesize sn-glycerol 3-phosphate. Second, the mitochondrial outer membrane enzyme glycerol-3-phosphate acyltransferase esterifies an acyl-group to the sn-1 position of sn-glycerol 3-phosphate to form 1-acyl-sn-glycerol 3-phosphate (lysophosphatidic acid or LPA). The next three steps are localized to the endoplasmic reticulum membrane. The enzyme 1-acyl-sn-glycerol-3-phosphate acyltransferase converts LPA into phosphatidic acid (1,2-diacyl-sn-glycerol 3-phosphate) by esterifying an acyl-group to the sn-2 position of the glycerol backbone. Next, magnesium-dependent phosphatidate phosphatase catalyzes the conversion of phosphatidic acid into diacylglycerol. Last, the enzyme diacylglycerol O-acyltransferase synthesizes triacylglycerol from diacylglycerol and a fatty acyl-CoA.

Reactions
1. NADH + Dihydroxyacetone phosphate + Hydrogen Ion => NAD + Glycerol 3-phosphate; catalyst: Glycerol-3-phosphate dehydrogenase [NAD(+)], cytoplasmic (GPD1)
2. Glycerol 3-phosphate + cis-Vaccenoyl-CoA => Coenzyme A + LPA(18:1(11Z)/0:0); catalyst: Glycerol-3-phosphate acyltransferase 1, mitochondrial (GPAM)
3. Dihomo-gamma-Linolenoyl-CoA + LPA(18:1(11Z)/0:0) => Coenzyme A + PA(18:1(11Z)/20:3(8Z,11Z,14Z)); catalyst: 1-acyl-sn-glycerol-3-phosphate acyltransferase alpha (AGPAT1)
4. Water + PA(18:1(11Z)/20:3(8Z,11Z,14Z)) => DG(18:1(11Z)/20:3(8Z,11Z,14Z)/0:0) + Phosphate; catalyst: Phosphatidate phosphatase LPIN1 (LPIN1)
5. Meadoyl-CoA + DG(18:1(11Z)/20:3(8Z,11Z,14Z)/0:0) => Coenzyme A + TG(18:1(11Z)/20:3(8Z,11Z,14Z)/20:3(5Z,8Z,11Z)); catalyst: Diacylglycerol O-acyltransferase 1 (DGAT1)

Linked pathways
Glycolysis via Dihydroxyacetone phosphate

Proteins
Glycerol-3-phosphate acyltransferase 1, mitochondrial (GPAM, Q9HCL2); Glycerol-3-phosphate dehydrogenase [NAD(+)], cytoplasmic (GPD1, P21695); 1-acyl-sn-glycerol-3-phosphate acyltransferase alpha (AGPAT1, Q99943); Diacylglycerol O-acyltransferase 1 (DGAT1, O75907); Phosphatidate phosphatase LPIN1 (LPIN1, Q14693)

Metabolites
Coenzyme A; DG(18:1(11Z)/20:3(8Z,11Z,14Z)/0:0); Dihomo-gamma-Linolenoyl-CoA; Dihydroxyacetone phosphate; Glycerol 3-phosphate; Hydrogen Ion; LPA(18:1(11Z)/0:0); Meadoyl-CoA; NAD; NADH; PA(18:1(11Z)/20:3(8Z,11Z,14Z)); Phosphate; TG(18:1(11Z)/20:3(8Z,11Z,14Z)/20:3(5Z,8Z,11Z)); Water; cis-Vaccenoyl-CoA

References
PMID 18238778, PMID 21873652, PMID 16214399, PMID 8944226, PMID 24549054, PMID 7772607, PMID 14702039, PMID 17974005

Pathway: De Novo Triacylglycerol Biosynthesis TG(18:1(11Z)/20:3(8Z,11Z,14Z)/20:3(5Z,8Z,11Z)) (SMP0033097, PW033999)